Vitamin B6 metabolism in Acinetobacter baumannii UMB003
Subsystem of AGORA2 Acinetobacter baumannii UMB003, a genome-scale metabolic model of Acinetobacter baumannii UMB003, version 2.01. It holds 10 reactions and 8 genes.

1. Erythrose 4-phosphate dehydrogenase, EC 1.2.1.72
   D-Erythrose 4-phosphate + H2O + NAD+ <-> 4-Phospho-D-erythronate + 2 H+ + NADH  (cytosol)
   Genes: 933265.3.2100.peg

2. Erythronate 4-phosphate (4per) dehydrogenase, EC 1.1.1.290
   4-Phospho-D-erythronate + NAD+ <-> H+ + NADH + 2-Oxo-3-hydroxy-4-phosphobutanoate  (cytosol)
   Genes: 933265.3.1908_3.peg

3. O-Phospho-4-hydroxy-L-threonine:2-oxoglutarate aminotransferase, EC 2.6.1.52
   L-glutamate + 2-Oxo-3-hydroxy-4-phosphobutanoate <-> 2-Oxoglutarate + O-Phospho-4-hydroxy-L-threonine  (cytosol)
   Genes: 933265.3.1352.peg

4. 4-Hydroxy-L-threonine synthase, EC 4.2.3.1
   H2O + O-Phospho-4-hydroxy-L-threonine -> 4-Hydroxy-L-threonine + phosphate  (cytosol)
   Genes: Acinetobacter_baumannii_UMB003__.RAST.CDS.3449

5. NAD-dependent threonine 4-phosphate dehydrogenase, EC 1.1.1.262
   NAD+ + O-Phospho-4-hydroxy-L-threonine <-> 2-Amino-3-oxo-4-phosphonooxybutyrate + H+ + NADH  (cytosol)
   Genes: 933265.3.2832_6.peg

6. pyridoxine 5-phosphate synthase, EC 2.6.99.2
   3-Amino-2-oxopropyl phosphate + 1-deoxy-D-xylulose 5-phosphate -> 2 H2O + H+ + Pyridoxine 5-phosphate + phosphate  (cytosol)
   Genes: 933265.3.2404.peg

7. Pyridoxine 5-Phosphate Oxidase, EC 1.4.3.5
   O2 + Pyridoxine 5-phosphate -> Hydrogen peroxide + Pyridoxal 5-phosphate  (cytosol)
   Genes: 933265.3.601.peg

8. pyridoxine 5-phosphate oxidase (anaerboic, EC 1.4.3.5
   NAD+ + Pyridoxine 5-phosphate -> H+ + NADH + Pyridoxal 5-phosphate  (cytosol)

9. Pyridoxine biosynthesis glutamine amidotransferase, EC 2.4.2.-
   Glyceraldehyde 3-phosphate + L-glutamine + D-ribulose 5-phosphate(2-) -> L-glutamate + 3 H2O + H+ + phosphate + Pyridoxal 5-phosphate  (cytosol)

10. Pyridoxamine 5-Phosphate Oxidase, EC 1.4.3.5
   H2O + O2 + Pyridoxamine 5-phosphate -> Hydrogen peroxide + Ammonium + Pyridoxal 5-phosphate  (cytosol)
   Genes: Acinetobacter_baumannii_UMB003__.RAST.CDS.3573

Genes: Acinetobacter_baumannii_UMB003__.RAST.CDS.3449, 933265.3.2100.peg, 933265.3.1352.peg, 933265.3.601.peg, 933265.3.2404.peg, 933265.3.1908_3.peg, 933265.3.2832_6.peg, Acinetobacter_baumannii_UMB003__.RAST.CDS.3573